Purine catabolism in Lactobacillus casei ATCC 334
Subsystem of AGORA2 Lactobacillus casei ATCC 334, a genome-scale metabolic model of Lactobacillus casei ATCC 334, version 2.01. It holds 8 reactions and 7 genes.
Reactions are grouped by the subsystem they have in other AGORA2 strains.

1. 5aizc decarboxylase, EC 4.1.1.21
   5-amino-1-(5-phospho-D-ribosyl)imidazole-4-carboxylate + proton => 5-amino-1-(5-phospho-D-ribosyl)imidazole + Carbon dioxide  (cytoplasm)
   Genes: 321967.8.peg.1076 or (321967.8.peg.1725 and 321967.8.peg.1726)

2. Adenosine Deaminase, EC 3.5.4.4
   Adenosine + Water + proton => Inosine + Ammonium  (cytoplasm)
   Genes: 321967.8.peg.2152

3. Purine-Nucleoside Phosphorylase (Inosine), EC 2.4.2.1, 2.4.2.15
   Inosine + hydrogenphosphate <=> Hypoxanthine + alpha-D-Ribose 1-phosphate  (cytoplasm)
   Genes: 321967.8.peg.290

4. Purine-Nucleoside Phosphorylase (Deoxyinosine), EC 2.4.2.1, 2.4.2.4
   Deoxyinosine + hydrogenphosphate <=> 2-Deoxy-D-ribose 1-phosphate + Hypoxanthine  (cytoplasm)
   Genes: 321967.8.peg.290

5. Purine-Nucleoside Phosphorylase (Deoxyadenosine), EC 2.4.2.1
   2-deoxyadenosine + hydrogenphosphate <=> 2-Deoxy-D-ribose 1-phosphate + Adenine  (cytoplasm)
   Genes: 321967.8.peg.290

6. Purine-Nucleoside Phosphorylase (Deoxyguanosine), EC 2.4.2.1, 2.4.2.4
   Deoxyguanosine + hydrogenphosphate <=> 2-Deoxy-D-ribose 1-phosphate + Guanine  (cytoplasm)
   Genes: 321967.8.peg.290

7. Purine-Nucleoside Phosphorylase (Guanosine), EC 2.4.2.1, 2.4.2.15
   Guanosine + hydrogenphosphate <=> Guanine + alpha-D-Ribose 1-phosphate  (cytoplasm)
   Genes: 321967.8.peg.290

8. xanthine phosphoribosyltransferase, EC 2.4.2.22, 2.4.2.8
   5-Phospho-alpha-D-ribose 1-diphosphate + Xanthine => Diphosphate + Xanthosine 5-phosphate  (cytoplasm)
   Genes: 321967.8.peg.1074 or 321967.8.peg.2465

Genes: 321967.8.peg.1076, 321967.8.peg.1725, 321967.8.peg.1726, 321967.8.peg.2152, 321967.8.peg.290, 321967.8.peg.1074, 321967.8.peg.2465